One subsystem of Imatm1 (ssbio/Alveolar-Macrophage), a genome-scale metabolic model of Homo sapiens: 8 reactions and 16 genes.

1. palmitoyl-CoA hydrolase, EC 3.1.2.2, 3.1.2.22
   H2O + palmitoyl-CoA -> CoA + H+ + palmitate  (peroxisome)
   Genes: ACOT7 or ACOT2 or PPT1 or BAAT or ACOT4 or ACOT1 or ACOT6 or PPT2 or EGFL8
   Evidence: PMID 10092594, 6151837

2. Palmitoyl Coenzyme A Desaturase (N-C16:0CoA -> N-C16:1CoA), EC 1.14.19.1
   H+ + NADH + O2 + palmitoyl-CoA -> 2 H2O + NAD+ + palmitoleoyl-CoA  (cytosol)
   Genes: SCD
   Evidence: PMID 14967823

3. Stearoyl Coenzyme A Desaturase (N-C18:0CoA -> N-C18:1CoA), EC 1.14.19.1
   H+ + NADH + O2 + stearoyl-CoA -> 2 H2O + NAD+ + oleoyl-CoA  (cytosol)
   Genes: SCD
   Evidence: PMID 14967823

4. Stearoyl Coenzyme A Desaturase (N-C18:0CoA -> N-C18:1CoA), EC 1.14.19.1
   H+ + NADH + O2 + stearoyl-CoA -> 2 H2O + NAD+ + 11-Octadecenoyl Coenzyme A  (cytosol)
   Genes: SCD
   Evidence: PMID 14967823

5. Stearoyl Coenzyme A Desaturase (N-C18:0CoA -> N-C18:1CoA), EC 1.14.19.1
   H+ + NADH + O2 + stearoyl-CoA -> (2E)-octadecenoyl-CoA + 2 H2O + NAD+  (cytosol)
   Genes: SCD
   Evidence: PMID 14967823

6. Fatty Acyl Coenzyme A Desaturase (N-C18:2CoA -> N-C18:3CoA), EC 1.14.99.25
   H+ + linoleoyl-CoA + NADH + O2 -> gamma-linolenoyl-CoA + 2 H2O + NAD+  (cytosol)
   Genes: FADS2 or FADS1

7. Fatty-Acyl Coenzyme A Elongation (N-C18:3CoA), EC 2.3.1.86
   gamma-linolenoyl-CoA + 5 H+ + malonyl-CoA + 4 NADPH + O2 -> CO2 + CoA + dihomo-gamma-linolenoyl-CoA + 3 H2O + 4 NADP+  (cytosol)
   Genes: ELOVL5 or ELOVL4 or ELOVL6 or ELOVL2
   Evidence: PMID 11138005, 15189125

8. Fatty Acyl Coenzyme A Desaturase (N-C22:4CoA -> N-C22:5CoA), EC 1.14.19.1
   H+ + NADH + O2 + (7Z,10Z,13Z,16Z)-docosatetraenoyl-CoA -> (4Z,7Z,10Z,13Z,16Z)-docosapentaenoyl-CoA + 2 H2O + NAD+  (peroxisome)

Genes: ACOT7, ACOT2, PPT1, BAAT, ACOT4, ACOT1, ACOT6, PPT2, EGFL8, SCD, FADS2, FADS1, ELOVL5, ELOVL4, ELOVL6, ELOVL2

Subsystem: Fatty acid biosynthesis